# Diacylglycerol O-acyltransferase (Diacylglycerol O-acyltransferase 1, Dgat1, UniProt Q9Z2A7) (part 17 of 33)

Organism: Mus musculus

## Reactions catalysed
DG(20:0/20:1(11Z)/0:0) + Erucoyl-CoA => TG(20:0/20:1(11Z)/22:1(13Z)) + Coenzyme A
DG(20:0/20:1(11Z)/0:0) + Docosadienoyl-CoA => TG(20:0/20:1(11Z)/22:2(13Z,16Z)) + Coenzyme A
DG(20:0/20:1(11Z)/0:0) + Adrenoyl-CoA => TG(20:0/20:1(11Z)/22:4(7Z,10Z,13Z,16Z)) + Coenzyme A
DG(20:0/20:1(11Z)/0:0) + Osbondoyl-CoA => TG(20:0/20:1(11Z)/22:5(4Z,7Z,10Z,13Z,16Z)) + Coenzyme A
DG(20:0/20:1(11Z)/0:0) + Clupanodonoyl-CoA => TG(20:0/20:1(11Z)/22:5(7Z,10Z,13Z,16Z,19Z)) + Coenzyme A
DG(20:0/20:1(11Z)/0:0) + Docosahexaenoyl-CoA => TG(20:0/20:1(11Z)/22:6(4Z,7Z,10Z,13Z,16Z,19Z)) + Coenzyme A
DG(20:0/20:1(11Z)/0:0) + Tetracosanoyl-CoA   => TG(20:0/20:1(11Z)/24:0) + Coenzyme A
DG(20:0/20:1(11Z)/0:0) + Nervonoyl-CoA => TG(20:0/20:1(11Z)/24:1(15Z)) + Coenzyme A
DG(20:0/20:2(11Z,14Z)/0:0) + Eicosadienoyl-CoA => TG(20:0/20:2(11Z,14Z)/20:2(11Z,14Z)) + Coenzyme A
DG(20:0/20:2(11Z,14Z)/0:0) + Meadoyl-CoA => TG(20:0/20:2(11Z,14Z)/20:3(5Z,8Z,11Z)) + Coenzyme A
DG(20:0/20:2(11Z,14Z)/0:0) + Dihomo-γ-Linolenoyl-CoA => TG(20:0/20:2(11Z,14Z)/20:3(8Z,11Z,14Z)) + Coenzyme A
DG(20:0/20:2(11Z,14Z)/0:0) + Arachidonyl-CoA => TG(20:0/20:2(11Z,14Z)/20:4(5Z,8Z,11Z,14Z)) + Coenzyme A
DG(20:0/20:2(11Z,14Z)/0:0) + Eicosatetraenoyl-CoA => TG(20:0/20:2(11Z,14Z)/20:4(8Z,11Z,14Z,17Z)) + Coenzyme A
DG(20:0/20:2(11Z,14Z)/0:0) + Eicosapentaenoyl-CoA => TG(20:0/20:2(11Z,14Z)/20:5(5Z,8Z,11Z,14Z,17Z)) + Coenzyme A
DG(20:0/20:2(11Z,14Z)/0:0) + Docosanoyl-CoA => TG(20:0/20:2(11Z,14Z)/22:0) + Coenzyme A
DG(20:0/20:2(11Z,14Z)/0:0) + Erucoyl-CoA => TG(20:0/20:2(11Z,14Z)/22:1(13Z)) + Coenzyme A
DG(20:0/20:2(11Z,14Z)/0:0) + Docosadienoyl-CoA => TG(20:0/20:2(11Z,14Z)/22:2(13Z,16Z)) + Coenzyme A
DG(20:0/20:2(11Z,14Z)/0:0) + Adrenoyl-CoA => TG(20:0/20:2(11Z,14Z)/22:4(7Z,10Z,13Z,16Z)) + Coenzyme A
DG(20:0/20:2(11Z,14Z)/0:0) + Osbondoyl-CoA => TG(20:0/20:2(11Z,14Z)/22:5(4Z,7Z,10Z,13Z,16Z)) + Coenzyme A
DG(20:0/20:2(11Z,14Z)/0:0) + Clupanodonoyl-CoA => TG(20:0/20:2(11Z,14Z)/22:5(7Z,10Z,13Z,16Z,19Z)) + Coenzyme A
DG(20:0/20:2(11Z,14Z)/0:0) + Docosahexaenoyl-CoA => TG(20:0/20:2(11Z,14Z)/22:6(4Z,7Z,10Z,13Z,16Z,19Z)) + Coenzyme A
DG(20:0/20:2(11Z,14Z)/0:0) + Tetracosanoyl-CoA   => TG(20:0/20:2(11Z,14Z)/24:0) + Coenzyme A
DG(20:0/20:2(11Z,14Z)/0:0) + Nervonoyl-CoA => TG(20:0/20:2(11Z,14Z)/24:1(15Z)) + Coenzyme A
DG(20:0/20:3(5Z,8Z,11Z)/0:0) + Meadoyl-CoA => TG(20:0/20:3(5Z,8Z,11Z)/20:3(5Z,8Z,11Z)) + Coenzyme A
DG(20:0/20:3(5Z,8Z,11Z)/0:0) + Dihomo-γ-Linolenoyl-CoA => TG(20:0/20:3(5Z,8Z,11Z)/20:3(8Z,11Z,14Z)) + Coenzyme A
DG(20:0/20:3(5Z,8Z,11Z)/0:0) + Arachidonyl-CoA => TG(20:0/20:3(5Z,8Z,11Z)/20:4(5Z,8Z,11Z,14Z)) + Coenzyme A
DG(20:0/20:3(5Z,8Z,11Z)/0:0) + Eicosatetraenoyl-CoA => TG(20:0/20:3(5Z,8Z,11Z)/20:4(8Z,11Z,14Z,17Z)) + Coenzyme A
DG(20:0/20:3(5Z,8Z,11Z)/0:0) + Eicosapentaenoyl-CoA => TG(20:0/20:3(5Z,8Z,11Z)/20:5(5Z,8Z,11Z,14Z,17Z)) + Coenzyme A
DG(20:0/20:3(5Z,8Z,11Z)/0:0) + Docosanoyl-CoA => TG(20:0/20:3(5Z,8Z,11Z)/22:0) + Coenzyme A
DG(20:0/20:3(5Z,8Z,11Z)/0:0) + Erucoyl-CoA => TG(20:0/20:3(5Z,8Z,11Z)/22:1(13Z)) + Coenzyme A
DG(20:0/20:3(5Z,8Z,11Z)/0:0) + Docosadienoyl-CoA => TG(20:0/20:3(5Z,8Z,11Z)/22:2(13Z,16Z)) + Coenzyme A
DG(20:0/20:3(5Z,8Z,11Z)/0:0) + Adrenoyl-CoA => TG(20:0/20:3(5Z,8Z,11Z)/22:4(7Z,10Z,13Z,16Z)) + Coenzyme A
DG(20:0/20:3(5Z,8Z,11Z)/0:0) + Osbondoyl-CoA => TG(20:0/20:3(5Z,8Z,11Z)/22:5(4Z,7Z,10Z,13Z,16Z)) + Coenzyme A
DG(20:0/20:3(5Z,8Z,11Z)/0:0) + Clupanodonoyl-CoA => TG(20:0/20:3(5Z,8Z,11Z)/22:5(7Z,10Z,13Z,16Z,19Z)) + Coenzyme A
DG(20:0/20:3(5Z,8Z,11Z)/0:0) + Docosahexaenoyl-CoA => TG(20:0/20:3(5Z,8Z,11Z)/22:6(4Z,7Z,10Z,13Z,16Z,19Z)) + Coenzyme A
DG(20:0/20:3(5Z,8Z,11Z)/0:0) + Tetracosanoyl-CoA   => TG(20:0/20:3(5Z,8Z,11Z)/24:0) + Coenzyme A
DG(20:0/20:3(5Z,8Z,11Z)/0:0) + Nervonoyl-CoA => TG(20:0/20:3(5Z,8Z,11Z)/24:1(15Z)) + Coenzyme A
DG(20:0/20:3(8Z,11Z,14Z)/0:0) + Dihomo-γ-Linolenoyl-CoA => TG(20:0/20:3(8Z,11Z,14Z)/20:3(8Z,11Z,14Z)) + Coenzyme A
DG(20:0/20:3(8Z,11Z,14Z)/0:0) + Arachidonyl-CoA => TG(20:0/20:3(8Z,11Z,14Z)/20:4(5Z,8Z,11Z,14Z)) + Coenzyme A
DG(20:0/20:3(8Z,11Z,14Z)/0:0) + Eicosatetraenoyl-CoA => TG(20:0/20:3(8Z,11Z,14Z)/20:4(8Z,11Z,14Z,17Z)) + Coenzyme A
DG(20:0/20:3(8Z,11Z,14Z)/0:0) + Eicosapentaenoyl-CoA => TG(20:0/20:3(8Z,11Z,14Z)/20:5(5Z,8Z,11Z,14Z,17Z)) + Coenzyme A
DG(20:0/20:3(8Z,11Z,14Z)/0:0) + Docosanoyl-CoA => TG(20:0/20:3(8Z,11Z,14Z)/22:0) + Coenzyme A
DG(20:0/20:3(8Z,11Z,14Z)/0:0) + Erucoyl-CoA => TG(20:0/20:3(8Z,11Z,14Z)/22:1(13Z)) + Coenzyme A
DG(20:0/20:3(8Z,11Z,14Z)/0:0) + Docosadienoyl-CoA => TG(20:0/20:3(8Z,11Z,14Z)/22:2(13Z,16Z)) + Coenzyme A
DG(20:0/20:3(8Z,11Z,14Z)/0:0) + Adrenoyl-CoA => TG(20:0/20:3(8Z,11Z,14Z)/22:4(7Z,10Z,13Z,16Z)) + Coenzyme A
DG(20:0/20:3(8Z,11Z,14Z)/0:0) + Osbondoyl-CoA => TG(20:0/20:3(8Z,11Z,14Z)/22:5(4Z,7Z,10Z,13Z,16Z)) + Coenzyme A
DG(20:0/20:3(8Z,11Z,14Z)/0:0) + Clupanodonoyl-CoA => TG(20:0/20:3(8Z,11Z,14Z)/22:5(7Z,10Z,13Z,16Z,19Z)) + Coenzyme A
DG(20:0/20:3(8Z,11Z,14Z)/0:0) + Docosahexaenoyl-CoA => TG(20:0/20:3(8Z,11Z,14Z)/22:6(4Z,7Z,10Z,13Z,16Z,19Z)) + Coenzyme A
DG(20:0/20:3(8Z,11Z,14Z)/0:0) + Tetracosanoyl-CoA   => TG(20:0/20:3(8Z,11Z,14Z)/24:0) + Coenzyme A
DG(20:0/20:3(8Z,11Z,14Z)/0:0) + Nervonoyl-CoA => TG(20:0/20:3(8Z,11Z,14Z)/24:1(15Z)) + Coenzyme A
DG(20:0/20:4(5Z,8Z,11Z,14Z)/0:0) + Arachidonyl-CoA => TG(20:0/20:4(5Z,8Z,11Z,14Z)/20:4(5Z,8Z,11Z,14Z))[iso3] + Coenzyme A
DG(20:0/20:4(5Z,8Z,11Z,14Z)/0:0) + Eicosatetraenoyl-CoA => TG(20:0/20:4(5Z,8Z,11Z,14Z)/20:4(8Z,11Z,14Z,17Z)) + Coenzyme A
DG(20:0/20:4(5Z,8Z,11Z,14Z)/0:0) + Eicosapentaenoyl-CoA => TG(20:0/20:4(5Z,8Z,11Z,14Z)/20:5(5Z,8Z,11Z,14Z,17Z)) + Coenzyme A
DG(20:0/20:4(5Z,8Z,11Z,14Z)/0:0) + Docosanoyl-CoA => TG(20:0/20:4(5Z,8Z,11Z,14Z)/22:0) + Coenzyme A
DG(20:0/20:4(5Z,8Z,11Z,14Z)/0:0) + Erucoyl-CoA => TG(20:0/20:4(5Z,8Z,11Z,14Z)/22:1(13Z)) + Coenzyme A
DG(20:0/20:4(5Z,8Z,11Z,14Z)/0:0) + Docosadienoyl-CoA => TG(20:0/20:4(5Z,8Z,11Z,14Z)/22:2(13Z,16Z)) + Coenzyme A
DG(20:0/20:4(5Z,8Z,11Z,14Z)/0:0) + Adrenoyl-CoA => TG(20:0/20:4(5Z,8Z,11Z,14Z)/22:4(7Z,10Z,13Z,16Z)) + Coenzyme A
DG(20:0/20:4(5Z,8Z,11Z,14Z)/0:0) + Osbondoyl-CoA => TG(20:0/20:4(5Z,8Z,11Z,14Z)/22:5(4Z,7Z,10Z,13Z,16Z)) + Coenzyme A
DG(20:0/20:4(5Z,8Z,11Z,14Z)/0:0) + Clupanodonoyl-CoA => TG(20:0/20:4(5Z,8Z,11Z,14Z)/22:5(7Z,10Z,13Z,16Z,19Z)) + Coenzyme A
DG(20:0/20:4(5Z,8Z,11Z,14Z)/0:0) + Docosahexaenoyl-CoA => TG(20:0/20:4(5Z,8Z,11Z,14Z)/22:6(4Z,7Z,10Z,13Z,16Z,19Z)) + Coenzyme A
DG(20:0/20:4(5Z,8Z,11Z,14Z)/0:0) + Tetracosanoyl-CoA   => TG(20:0/20:4(5Z,8Z,11Z,14Z)/24:0) + Coenzyme A
DG(20:0/20:4(5Z,8Z,11Z,14Z)/0:0) + Nervonoyl-CoA => TG(20:0/20:4(5Z,8Z,11Z,14Z)/24:1(15Z)) + Coenzyme A
DG(20:0/20:4(8Z,11Z,14Z,17Z)/0:0) + Eicosatetraenoyl-CoA => TG(20:0/20:4(8Z,11Z,14Z,17Z)/20:4(8Z,11Z,14Z,17Z)) + Coenzyme A
DG(20:0/20:4(8Z,11Z,14Z,17Z)/0:0) + Eicosapentaenoyl-CoA => TG(20:0/20:4(8Z,11Z,14Z,17Z)/20:5(5Z,8Z,11Z,14Z,17Z)) + Coenzyme A
DG(20:0/20:4(8Z,11Z,14Z,17Z)/0:0) + Docosanoyl-CoA => TG(20:0/20:4(8Z,11Z,14Z,17Z)/22:0) + Coenzyme A
DG(20:0/20:4(8Z,11Z,14Z,17Z)/0:0) + Erucoyl-CoA => TG(20:0/20:4(8Z,11Z,14Z,17Z)/22:1(13Z)) + Coenzyme A
DG(20:0/20:4(8Z,11Z,14Z,17Z)/0:0) + Docosadienoyl-CoA => TG(20:0/20:4(8Z,11Z,14Z,17Z)/22:2(13Z,16Z)) + Coenzyme A
DG(20:0/20:4(8Z,11Z,14Z,17Z)/0:0) + Adrenoyl-CoA => TG(20:0/20:4(8Z,11Z,14Z,17Z)/22:4(7Z,10Z,13Z,16Z)) + Coenzyme A
DG(20:0/20:4(8Z,11Z,14Z,17Z)/0:0) + Osbondoyl-CoA => TG(20:0/20:4(8Z,11Z,14Z,17Z)/22:5(4Z,7Z,10Z,13Z,16Z)) + Coenzyme A
DG(20:0/20:4(8Z,11Z,14Z,17Z)/0:0) + Clupanodonoyl-CoA => TG(20:0/20:4(8Z,11Z,14Z,17Z)/22:5(7Z,10Z,13Z,16Z,19Z)) + Coenzyme A
DG(20:0/20:4(8Z,11Z,14Z,17Z)/0:0) + Docosahexaenoyl-CoA => TG(20:0/20:4(8Z,11Z,14Z,17Z)/22:6(4Z,7Z,10Z,13Z,16Z,19Z)) + Coenzyme A
DG(20:0/20:4(8Z,11Z,14Z,17Z)/0:0) + Tetracosanoyl-CoA   => TG(20:0/20:4(8Z,11Z,14Z,17Z)/24:0) + Coenzyme A
DG(20:0/20:4(8Z,11Z,14Z,17Z)/0:0) + Nervonoyl-CoA => TG(20:0/20:4(8Z,11Z,14Z,17Z)/24:1(15Z)) + Coenzyme A
DG(20:0/20:5(5Z,8Z,11Z,14Z,17Z)/0:0) + Eicosapentaenoyl-CoA => TG(20:0/20:5(5Z,8Z,11Z,14Z,17Z)/20:5(5Z,8Z,11Z,14Z,17Z)) + Coenzyme A
DG(20:0/20:5(5Z,8Z,11Z,14Z,17Z)/0:0) + Docosanoyl-CoA => TG(20:0/20:5(5Z,8Z,11Z,14Z,17Z)/22:0) + Coenzyme A
DG(20:0/20:5(5Z,8Z,11Z,14Z,17Z)/0:0) + Erucoyl-CoA => TG(20:0/20:5(5Z,8Z,11Z,14Z,17Z)/22:1(13Z)) + Coenzyme A
DG(20:0/20:5(5Z,8Z,11Z,14Z,17Z)/0:0) + Docosadienoyl-CoA => TG(20:0/20:5(5Z,8Z,11Z,14Z,17Z)/22:2(13Z,16Z)) + Coenzyme A
DG(20:0/20:5(5Z,8Z,11Z,14Z,17Z)/0:0) + Adrenoyl-CoA => TG(20:0/20:5(5Z,8Z,11Z,14Z,17Z)/22:4(7Z,10Z,13Z,16Z)) + Coenzyme A
DG(20:0/20:5(5Z,8Z,11Z,14Z,17Z)/0:0) + Osbondoyl-CoA => TG(20:0/20:5(5Z,8Z,11Z,14Z,17Z)/22:5(4Z,7Z,10Z,13Z,16Z)) + Coenzyme A
DG(20:0/20:5(5Z,8Z,11Z,14Z,17Z)/0:0) + Clupanodonoyl-CoA => TG(20:0/20:5(5Z,8Z,11Z,14Z,17Z)/22:5(7Z,10Z,13Z,16Z,19Z)) + Coenzyme A
DG(20:0/20:5(5Z,8Z,11Z,14Z,17Z)/0:0) + Docosahexaenoyl-CoA => TG(20:0/20:5(5Z,8Z,11Z,14Z,17Z)/22:6(4Z,7Z,10Z,13Z,16Z,19Z)) + Coenzyme A
DG(20:0/20:5(5Z,8Z,11Z,14Z,17Z)/0:0) + Tetracosanoyl-CoA   => TG(20:0/20:5(5Z,8Z,11Z,14Z,17Z)/24:0) + Coenzyme A
DG(20:0/20:5(5Z,8Z,11Z,14Z,17Z)/0:0) + Nervonoyl-CoA => TG(20:0/20:5(5Z,8Z,11Z,14Z,17Z)/24:1(15Z)) + Coenzyme A
DG(20:0/22:0/0:0) + Docosanoyl-CoA => TG(20:0/22:0/22:0) + Coenzyme A
DG(20:0/22:0/0:0) + Erucoyl-CoA => TG(20:0/22:0/22:1(13Z)) + Coenzyme A
DG(20:0/22:0/0:0) + Docosadienoyl-CoA => TG(20:0/22:0/22:2(13Z,16Z)) + Coenzyme A
DG(20:0/22:0/0:0) + Adrenoyl-CoA => TG(20:0/22:0/22:4(7Z,10Z,13Z,16Z)) + Coenzyme A
DG(20:0/22:0/0:0) + Osbondoyl-CoA => TG(20:0/22:0/22:5(4Z,7Z,10Z,13Z,16Z)) + Coenzyme A
DG(20:0/22:0/0:0) + Clupanodonoyl-CoA => TG(20:0/22:0/22:5(7Z,10Z,13Z,16Z,19Z)) + Coenzyme A
DG(20:0/22:0/0:0) + Docosahexaenoyl-CoA => TG(20:0/22:0/22:6(4Z,7Z,10Z,13Z,16Z,19Z)) + Coenzyme A
DG(20:0/22:0/0:0) + Tetracosanoyl-CoA   => TG(20:0/22:0/24:0) + Coenzyme A
DG(20:0/22:0/0:0) + Nervonoyl-CoA => TG(20:0/22:0/24:1(15Z)) + Coenzyme A
DG(20:0/22:1(13Z)/0:0) + Erucoyl-CoA => TG(20:0/22:1(13Z)/22:1(13Z)) + Coenzyme A
DG(20:0/22:1(13Z)/0:0) + Docosadienoyl-CoA => TG(20:0/22:1(13Z)/22:2(13Z,16Z)) + Coenzyme A
DG(20:0/22:1(13Z)/0:0) + Adrenoyl-CoA => TG(20:0/22:1(13Z)/22:4(7Z,10Z,13Z,16Z)) + Coenzyme A
DG(20:0/22:1(13Z)/0:0) + Osbondoyl-CoA => TG(20:0/22:1(13Z)/22:5(4Z,7Z,10Z,13Z,16Z)) + Coenzyme A
DG(20:0/22:1(13Z)/0:0) + Clupanodonoyl-CoA => TG(20:0/22:1(13Z)/22:5(7Z,10Z,13Z,16Z,19Z)) + Coenzyme A
DG(20:0/22:1(13Z)/0:0) + Docosahexaenoyl-CoA => TG(20:0/22:1(13Z)/22:6(4Z,7Z,10Z,13Z,16Z,19Z)) + Coenzyme A
DG(20:0/22:1(13Z)/0:0) + Tetracosanoyl-CoA   => TG(20:0/22:1(13Z)/24:0) + Coenzyme A
DG(20:0/22:1(13Z)/0:0) + Nervonoyl-CoA => TG(20:0/22:1(13Z)/24:1(15Z)) + Coenzyme A
DG(20:0/22:2(13Z,16Z)/0:0) + Docosadienoyl-CoA => TG(20:0/22:2(13Z,16Z)/22:2(13Z,16Z)) + Coenzyme A
DG(20:0/22:2(13Z,16Z)/0:0) + Adrenoyl-CoA => TG(20:0/22:2(13Z,16Z)/22:4(7Z,10Z,13Z,16Z)) + Coenzyme A
DG(20:0/22:2(13Z,16Z)/0:0) + Osbondoyl-CoA => TG(20:0/22:2(13Z,16Z)/22:5(4Z,7Z,10Z,13Z,16Z)) + Coenzyme A
DG(20:0/22:2(13Z,16Z)/0:0) + Clupanodonoyl-CoA => TG(20:0/22:2(13Z,16Z)/22:5(7Z,10Z,13Z,16Z,19Z)) + Coenzyme A
DG(20:0/22:2(13Z,16Z)/0:0) + Docosahexaenoyl-CoA => TG(20:0/22:2(13Z,16Z)/22:6(4Z,7Z,10Z,13Z,16Z,19Z)) + Coenzyme A
DG(20:0/22:2(13Z,16Z)/0:0) + Tetracosanoyl-CoA   => TG(20:0/22:2(13Z,16Z)/24:0) + Coenzyme A
DG(20:0/22:2(13Z,16Z)/0:0) + Nervonoyl-CoA => TG(20:0/22:2(13Z,16Z)/24:1(15Z)) + Coenzyme A
DG(20:0/22:4(7Z,10Z,13Z,16Z)/0:0) + Adrenoyl-CoA => TG(20:0/22:4(7Z,10Z,13Z,16Z)/22:4(7Z,10Z,13Z,16Z)) + Coenzyme A
DG(20:0/22:4(7Z,10Z,13Z,16Z)/0:0) + Osbondoyl-CoA => TG(20:0/22:4(7Z,10Z,13Z,16Z)/22:5(4Z,7Z,10Z,13Z,16Z)) + Coenzyme A
DG(20:0/22:4(7Z,10Z,13Z,16Z)/0:0) + Clupanodonoyl-CoA => TG(20:0/22:4(7Z,10Z,13Z,16Z)/22:5(7Z,10Z,13Z,16Z,19Z)) + Coenzyme A
DG(20:0/22:4(7Z,10Z,13Z,16Z)/0:0) + Docosahexaenoyl-CoA => TG(20:0/22:4(7Z,10Z,13Z,16Z)/22:6(4Z,7Z,10Z,13Z,16Z,19Z)) + Coenzyme A
DG(20:0/22:4(7Z,10Z,13Z,16Z)/0:0) + Tetracosanoyl-CoA   => TG(20:0/22:4(7Z,10Z,13Z,16Z)/24:0) + Coenzyme A
DG(20:0/22:4(7Z,10Z,13Z,16Z)/0:0) + Nervonoyl-CoA => TG(20:0/22:4(7Z,10Z,13Z,16Z)/24:1(15Z)) + Coenzyme A
DG(20:0/22:5(4Z,7Z,10Z,13Z,16Z)/0:0) + Osbondoyl-CoA => TG(20:0/22:5(4Z,7Z,10Z,13Z,16Z)/22:5(4Z,7Z,10Z,13Z,16Z)) + Coenzyme A
DG(20:0/22:5(4Z,7Z,10Z,13Z,16Z)/0:0) + Clupanodonoyl-CoA => TG(20:0/22:5(4Z,7Z,10Z,13Z,16Z)/22:5(7Z,10Z,13Z,16Z,19Z)) + Coenzyme A
DG(20:0/22:5(4Z,7Z,10Z,13Z,16Z)/0:0) + Docosahexaenoyl-CoA => TG(20:0/22:5(4Z,7Z,10Z,13Z,16Z)/22:6(4Z,7Z,10Z,13Z,16Z,19Z)) + Coenzyme A
DG(20:0/22:5(4Z,7Z,10Z,13Z,16Z)/0:0) + Tetracosanoyl-CoA   => TG(20:0/22:5(4Z,7Z,10Z,13Z,16Z)/24:0) + Coenzyme A
DG(20:0/22:5(4Z,7Z,10Z,13Z,16Z)/0:0) + Nervonoyl-CoA => TG(20:0/22:5(4Z,7Z,10Z,13Z,16Z)/24:1(15Z)) + Coenzyme A
DG(20:0/22:5(7Z,10Z,13Z,16Z,19Z)/0:0) + Clupanodonoyl-CoA => TG(20:0/22:5(7Z,10Z,13Z,16Z,19Z)/22:5(7Z,10Z,13Z,16Z,19Z)) + Coenzyme A
DG(20:0/22:5(7Z,10Z,13Z,16Z,19Z)/0:0) + Docosahexaenoyl-CoA => TG(20:0/22:5(7Z,10Z,13Z,16Z,19Z)/22:6(4Z,7Z,10Z,13Z,16Z,19Z)) + Coenzyme A
DG(20:0/22:5(7Z,10Z,13Z,16Z,19Z)/0:0) + Tetracosanoyl-CoA   => TG(20:0/22:5(7Z,10Z,13Z,16Z,19Z)/24:0) + Coenzyme A
DG(20:0/22:5(7Z,10Z,13Z,16Z,19Z)/0:0) + Nervonoyl-CoA => TG(20:0/22:5(7Z,10Z,13Z,16Z,19Z)/24:1(15Z)) + Coenzyme A
DG(20:0/22:6(4Z,7Z,10Z,13Z,16Z,19Z)/0:0) + Docosahexaenoyl-CoA => TG(20:0/22:6(4Z,7Z,10Z,13Z,16Z,19Z)/22:6(4Z,7Z,10Z,13Z,16Z,19Z)) + Coenzyme A
DG(20:0/22:6(4Z,7Z,10Z,13Z,16Z,19Z)/0:0) + Tetracosanoyl-CoA   => TG(20:0/22:6(4Z,7Z,10Z,13Z,16Z,19Z)/24:0) + Coenzyme A
DG(20:0/22:6(4Z,7Z,10Z,13Z,16Z,19Z)/0:0) + Nervonoyl-CoA => TG(20:0/22:6(4Z,7Z,10Z,13Z,16Z,19Z)/24:1(15Z)) + Coenzyme A
DG(20:0/24:0/0:0) + Tetracosanoyl-CoA   => TG(20:0/24:0/24:0) + Coenzyme A
DG(20:0/24:0/0:0) + Nervonoyl-CoA => TG(20:0/24:0/24:1(15Z)) + Coenzyme A
DG(20:0/24:1(15Z)/0:0) + Nervonoyl-CoA => TG(20:0/24:1(15Z)/24:1(15Z)) + Coenzyme A
DG(20:1(11Z)/20:1(11Z)/0:0) + Gondoyl-CoA => TG(20:1(11Z)/20:1(11Z)/20:1(11Z)) + Coenzyme A
DG(20:1(11Z)/20:1(11Z)/0:0) + Eicosadienoyl-CoA => TG(20:1(11Z)/20:1(11Z)/20:2(11Z,14Z)) + Coenzyme A
DG(20:1(11Z)/20:1(11Z)/0:0) + Meadoyl-CoA => TG(20:1(11Z)/20:1(11Z)/20:3(5Z,8Z,11Z)) + Coenzyme A
DG(20:1(11Z)/20:1(11Z)/0:0) + Dihomo-γ-Linolenoyl-CoA => TG(20:1(11Z)/20:1(11Z)/20:3(8Z,11Z,14Z)) + Coenzyme A
DG(20:1(11Z)/20:1(11Z)/0:0) + Arachidonyl-CoA => TG(20:1(11Z)/20:1(11Z)/20:4(5Z,8Z,11Z,14Z))[iso3] + Coenzyme A
DG(20:1(11Z)/20:1(11Z)/0:0) + Eicosatetraenoyl-CoA => TG(20:1(11Z)/20:1(11Z)/20:4(8Z,11Z,14Z,17Z)) + Coenzyme A
DG(20:1(11Z)/20:1(11Z)/0:0) + Eicosapentaenoyl-CoA => TG(20:1(11Z)/20:1(11Z)/20:5(5Z,8Z,11Z,14Z,17Z)) + Coenzyme A
DG(20:1(11Z)/20:1(11Z)/0:0) + Docosanoyl-CoA => TG(20:1(11Z)/20:1(11Z)/22:0) + Coenzyme A
DG(20:1(11Z)/20:1(11Z)/0:0) + Erucoyl-CoA => TG(20:1(11Z)/20:1(11Z)/22:1(13Z)) + Coenzyme A
DG(20:1(11Z)/20:1(11Z)/0:0) + Docosadienoyl-CoA => TG(20:1(11Z)/20:1(11Z)/22:2(13Z,16Z)) + Coenzyme A
DG(20:1(11Z)/20:1(11Z)/0:0) + Adrenoyl-CoA => TG(20:1(11Z)/20:1(11Z)/22:4(7Z,10Z,13Z,16Z)) + Coenzyme A
DG(20:1(11Z)/20:1(11Z)/0:0) + Osbondoyl-CoA => TG(20:1(11Z)/20:1(11Z)/22:5(4Z,7Z,10Z,13Z,16Z)) + Coenzyme A
DG(20:1(11Z)/20:1(11Z)/0:0) + Clupanodonoyl-CoA => TG(20:1(11Z)/20:1(11Z)/22:5(7Z,10Z,13Z,16Z,19Z)) + Coenzyme A
DG(20:1(11Z)/20:1(11Z)/0:0) + Docosahexaenoyl-CoA => TG(20:1(11Z)/20:1(11Z)/22:6(4Z,7Z,10Z,13Z,16Z,19Z)) + Coenzyme A
DG(20:1(11Z)/20:1(11Z)/0:0) + Tetracosanoyl-CoA   => TG(20:1(11Z)/20:1(11Z)/24:0) + Coenzyme A
DG(20:1(11Z)/20:1(11Z)/0:0) + Nervonoyl-CoA => TG(20:1(11Z)/20:1(11Z)/24:1(15Z)) + Coenzyme A
DG(20:1(11Z)/20:2(11Z,14Z)/0:0) + Eicosadienoyl-CoA => TG(20:1(11Z)/20:2(11Z,14Z)/20:2(11Z,14Z)) + Coenzyme A
DG(20:1(11Z)/20:2(11Z,14Z)/0:0) + Meadoyl-CoA => TG(20:1(11Z)/20:2(11Z,14Z)/20:3(5Z,8Z,11Z)) + Coenzyme A
DG(20:1(11Z)/20:2(11Z,14Z)/0:0) + Dihomo-γ-Linolenoyl-CoA => TG(20:1(11Z)/20:2(11Z,14Z)/20:3(8Z,11Z,14Z)) + Coenzyme A
DG(20:1(11Z)/20:2(11Z,14Z)/0:0) + Arachidonyl-CoA => TG(20:1(11Z)/20:2(11Z,14Z)/20:4(5Z,8Z,11Z,14Z)) + Coenzyme A
DG(20:1(11Z)/20:2(11Z,14Z)/0:0) + Eicosatetraenoyl-CoA => TG(20:1(11Z)/20:2(11Z,14Z)/20:4(8Z,11Z,14Z,17Z)) + Coenzyme A
DG(20:1(11Z)/20:2(11Z,14Z)/0:0) + Eicosapentaenoyl-CoA => TG(20:1(11Z)/20:2(11Z,14Z)/20:5(5Z,8Z,11Z,14Z,17Z)) + Coenzyme A
DG(20:1(11Z)/20:2(11Z,14Z)/0:0) + Docosanoyl-CoA => TG(20:1(11Z)/20:2(11Z,14Z)/22:0) + Coenzyme A
DG(20:1(11Z)/20:2(11Z,14Z)/0:0) + Erucoyl-CoA => TG(20:1(11Z)/20:2(11Z,14Z)/22:1(13Z)) + Coenzyme A
DG(20:1(11Z)/20:2(11Z,14Z)/0:0) + Docosadienoyl-CoA => TG(20:1(11Z)/20:2(11Z,14Z)/22:2(13Z,16Z)) + Coenzyme A
DG(20:1(11Z)/20:2(11Z,14Z)/0:0) + Adrenoyl-CoA => TG(20:1(11Z)/20:2(11Z,14Z)/22:4(7Z,10Z,13Z,16Z)) + Coenzyme A
DG(20:1(11Z)/20:2(11Z,14Z)/0:0) + Osbondoyl-CoA => TG(20:1(11Z)/20:2(11Z,14Z)/22:5(4Z,7Z,10Z,13Z,16Z)) + Coenzyme A
DG(20:1(11Z)/20:2(11Z,14Z)/0:0) + Clupanodonoyl-CoA => TG(20:1(11Z)/20:2(11Z,14Z)/22:5(7Z,10Z,13Z,16Z,19Z)) + Coenzyme A
DG(20:1(11Z)/20:2(11Z,14Z)/0:0) + Docosahexaenoyl-CoA => TG(20:1(11Z)/20:2(11Z,14Z)/22:6(4Z,7Z,10Z,13Z,16Z,19Z)) + Coenzyme A
DG(20:1(11Z)/20:2(11Z,14Z)/0:0) + Tetracosanoyl-CoA   => TG(20:1(11Z)/20:2(11Z,14Z)/24:0) + Coenzyme A
DG(20:1(11Z)/20:2(11Z,14Z)/0:0) + Nervonoyl-CoA => TG(20:1(11Z)/20:2(11Z,14Z)/24:1(15Z)) + Coenzyme A
DG(20:1(11Z)/20:3(5Z,8Z,11Z)/0:0) + Meadoyl-CoA => TG(20:1(11Z)/20:3(5Z,8Z,11Z)/20:3(5Z,8Z,11Z)) + Coenzyme A
DG(20:1(11Z)/20:3(5Z,8Z,11Z)/0:0) + Dihomo-γ-Linolenoyl-CoA => TG(20:1(11Z)/20:3(5Z,8Z,11Z)/20:3(8Z,11Z,14Z)) + Coenzyme A
DG(20:1(11Z)/20:3(5Z,8Z,11Z)/0:0) + Arachidonyl-CoA => TG(20:1(11Z)/20:3(5Z,8Z,11Z)/20:4(5Z,8Z,11Z,14Z)) + Coenzyme A
DG(20:1(11Z)/20:3(5Z,8Z,11Z)/0:0) + Eicosatetraenoyl-CoA => TG(20:1(11Z)/20:3(5Z,8Z,11Z)/20:4(8Z,11Z,14Z,17Z)) + Coenzyme A
DG(20:1(11Z)/20:3(5Z,8Z,11Z)/0:0) + Eicosapentaenoyl-CoA => TG(20:1(11Z)/20:3(5Z,8Z,11Z)/20:5(5Z,8Z,11Z,14Z,17Z)) + Coenzyme A
DG(20:1(11Z)/20:3(5Z,8Z,11Z)/0:0) + Docosanoyl-CoA => TG(20:1(11Z)/20:3(5Z,8Z,11Z)/22:0) + Coenzyme A
DG(20:1(11Z)/20:3(5Z,8Z,11Z)/0:0) + Erucoyl-CoA => TG(20:1(11Z)/20:3(5Z,8Z,11Z)/22:1(13Z)) + Coenzyme A
DG(20:1(11Z)/20:3(5Z,8Z,11Z)/0:0) + Docosadienoyl-CoA => TG(20:1(11Z)/20:3(5Z,8Z,11Z)/22:2(13Z,16Z)) + Coenzyme A
DG(20:1(11Z)/20:3(5Z,8Z,11Z)/0:0) + Adrenoyl-CoA => TG(20:1(11Z)/20:3(5Z,8Z,11Z)/22:4(7Z,10Z,13Z,16Z)) + Coenzyme A
DG(20:1(11Z)/20:3(5Z,8Z,11Z)/0:0) + Osbondoyl-CoA => TG(20:1(11Z)/20:3(5Z,8Z,11Z)/22:5(4Z,7Z,10Z,13Z,16Z)) + Coenzyme A
DG(20:1(11Z)/20:3(5Z,8Z,11Z)/0:0) + Clupanodonoyl-CoA => TG(20:1(11Z)/20:3(5Z,8Z,11Z)/22:5(7Z,10Z,13Z,16Z,19Z)) + Coenzyme A
DG(20:1(11Z)/20:3(5Z,8Z,11Z)/0:0) + Docosahexaenoyl-CoA => TG(20:1(11Z)/20:3(5Z,8Z,11Z)/22:6(4Z,7Z,10Z,13Z,16Z,19Z)) + Coenzyme A
DG(20:1(11Z)/20:3(5Z,8Z,11Z)/0:0) + Tetracosanoyl-CoA   => TG(20:1(11Z)/20:3(5Z,8Z,11Z)/24:0) + Coenzyme A
DG(20:1(11Z)/20:3(5Z,8Z,11Z)/0:0) + Nervonoyl-CoA => TG(20:1(11Z)/20:3(5Z,8Z,11Z)/24:1(15Z)) + Coenzyme A
DG(20:1(11Z)/20:3(8Z,11Z,14Z)/0:0) + Dihomo-γ-Linolenoyl-CoA => TG(20:1(11Z)/20:3(8Z,11Z,14Z)/20:3(8Z,11Z,14Z)) + Coenzyme A
DG(20:1(11Z)/20:3(8Z,11Z,14Z)/0:0) + Arachidonyl-CoA => TG(20:1(11Z)/20:3(8Z,11Z,14Z)/20:4(5Z,8Z,11Z,14Z)) + Coenzyme A
DG(20:1(11Z)/20:3(8Z,11Z,14Z)/0:0) + Eicosatetraenoyl-CoA => TG(20:1(11Z)/20:3(8Z,11Z,14Z)/20:4(8Z,11Z,14Z,17Z)) + Coenzyme A
DG(20:1(11Z)/20:3(8Z,11Z,14Z)/0:0) + Eicosapentaenoyl-CoA => TG(20:1(11Z)/20:3(8Z,11Z,14Z)/20:5(5Z,8Z,11Z,14Z,17Z)) + Coenzyme A
DG(20:1(11Z)/20:3(8Z,11Z,14Z)/0:0) + Docosanoyl-CoA => TG(20:1(11Z)/20:3(8Z,11Z,14Z)/22:0) + Coenzyme A
DG(20:1(11Z)/20:3(8Z,11Z,14Z)/0:0) + Erucoyl-CoA => TG(20:1(11Z)/20:3(8Z,11Z,14Z)/22:1(13Z)) + Coenzyme A
DG(20:1(11Z)/20:3(8Z,11Z,14Z)/0:0) + Docosadienoyl-CoA => TG(20:1(11Z)/20:3(8Z,11Z,14Z)/22:2(13Z,16Z)) + Coenzyme A
DG(20:1(11Z)/20:3(8Z,11Z,14Z)/0:0) + Adrenoyl-CoA => TG(20:1(11Z)/20:3(8Z,11Z,14Z)/22:4(7Z,10Z,13Z,16Z)) + Coenzyme A
DG(20:1(11Z)/20:3(8Z,11Z,14Z)/0:0) + Osbondoyl-CoA => TG(20:1(11Z)/20:3(8Z,11Z,14Z)/22:5(4Z,7Z,10Z,13Z,16Z)) + Coenzyme A
DG(20:1(11Z)/20:3(8Z,11Z,14Z)/0:0) + Clupanodonoyl-CoA => TG(20:1(11Z)/20:3(8Z,11Z,14Z)/22:5(7Z,10Z,13Z,16Z,19Z)) + Coenzyme A
DG(20:1(11Z)/20:3(8Z,11Z,14Z)/0:0) + Docosahexaenoyl-CoA => TG(20:1(11Z)/20:3(8Z,11Z,14Z)/22:6(4Z,7Z,10Z,13Z,16Z,19Z)) + Coenzyme A
DG(20:1(11Z)/20:3(8Z,11Z,14Z)/0:0) + Tetracosanoyl-CoA   => TG(20:1(11Z)/20:3(8Z,11Z,14Z)/24:0) + Coenzyme A
DG(20:1(11Z)/20:3(8Z,11Z,14Z)/0:0) + Nervonoyl-CoA => TG(20:1(11Z)/20:3(8Z,11Z,14Z)/24:1(15Z)) + Coenzyme A
DG(20:1(11Z)/20:4(5Z,8Z,11Z,14Z)/0:0) + Arachidonyl-CoA => TG(20:1(11Z)/20:4(5Z,8Z,11Z,14Z)/20:4(5Z,8Z,11Z,14Z))[iso3] + Coenzyme A
DG(20:1(11Z)/20:4(5Z,8Z,11Z,14Z)/0:0) + Eicosatetraenoyl-CoA => TG(20:1(11Z)/20:4(5Z,8Z,11Z,14Z)/20:4(8Z,11Z,14Z,17Z)) + Coenzyme A
DG(20:1(11Z)/20:4(5Z,8Z,11Z,14Z)/0:0) + Eicosapentaenoyl-CoA => TG(20:1(11Z)/20:4(5Z,8Z,11Z,14Z)/20:5(5Z,8Z,11Z,14Z,17Z)) + Coenzyme A
DG(20:1(11Z)/20:4(5Z,8Z,11Z,14Z)/0:0) + Docosanoyl-CoA => TG(20:1(11Z)/20:4(5Z,8Z,11Z,14Z)/22:0) + Coenzyme A
DG(20:1(11Z)/20:4(5Z,8Z,11Z,14Z)/0:0) + Erucoyl-CoA => TG(20:1(11Z)/20:4(5Z,8Z,11Z,14Z)/22:1(13Z)) + Coenzyme A
DG(20:1(11Z)/20:4(5Z,8Z,11Z,14Z)/0:0) + Docosadienoyl-CoA => TG(20:1(11Z)/20:4(5Z,8Z,11Z,14Z)/22:2(13Z,16Z)) + Coenzyme A
DG(20:1(11Z)/20:4(5Z,8Z,11Z,14Z)/0:0) + Adrenoyl-CoA => TG(20:1(11Z)/20:4(5Z,8Z,11Z,14Z)/22:4(7Z,10Z,13Z,16Z)) + Coenzyme A
DG(20:1(11Z)/20:4(5Z,8Z,11Z,14Z)/0:0) + Osbondoyl-CoA => TG(20:1(11Z)/20:4(5Z,8Z,11Z,14Z)/22:5(4Z,7Z,10Z,13Z,16Z)) + Coenzyme A
DG(20:1(11Z)/20:4(5Z,8Z,11Z,14Z)/0:0) + Clupanodonoyl-CoA => TG(20:1(11Z)/20:4(5Z,8Z,11Z,14Z)/22:5(7Z,10Z,13Z,16Z,19Z)) + Coenzyme A
DG(20:1(11Z)/20:4(5Z,8Z,11Z,14Z)/0:0) + Docosahexaenoyl-CoA => TG(20:1(11Z)/20:4(5Z,8Z,11Z,14Z)/22:6(4Z,7Z,10Z,13Z,16Z,19Z)) + Coenzyme A
DG(20:1(11Z)/20:4(5Z,8Z,11Z,14Z)/0:0) + Tetracosanoyl-CoA   => TG(20:1(11Z)/20:4(5Z,8Z,11Z,14Z)/24:0) + Coenzyme A
DG(20:1(11Z)/20:4(5Z,8Z,11Z,14Z)/0:0) + Nervonoyl-CoA => TG(20:1(11Z)/20:4(5Z,8Z,11Z,14Z)/24:1(15Z)) + Coenzyme A
DG(20:1(11Z)/20:4(8Z,11Z,14Z,17Z)/0:0) + Eicosatetraenoyl-CoA => TG(20:1(11Z)/20:4(8Z,11Z,14Z,17Z)/20:4(8Z,11Z,14Z,17Z)) + Coenzyme A
DG(20:1(11Z)/20:4(8Z,11Z,14Z,17Z)/0:0) + Eicosapentaenoyl-CoA => TG(20:1(11Z)/20:4(8Z,11Z,14Z,17Z)/20:5(5Z,8Z,11Z,14Z,17Z)) + Coenzyme A
DG(20:1(11Z)/20:4(8Z,11Z,14Z,17Z)/0:0) + Docosanoyl-CoA => TG(20:1(11Z)/20:4(8Z,11Z,14Z,17Z)/22:0) + Coenzyme A
DG(20:1(11Z)/20:4(8Z,11Z,14Z,17Z)/0:0) + Erucoyl-CoA => TG(20:1(11Z)/20:4(8Z,11Z,14Z,17Z)/22:1(13Z)) + Coenzyme A
DG(20:1(11Z)/20:4(8Z,11Z,14Z,17Z)/0:0) + Docosadienoyl-CoA => TG(20:1(11Z)/20:4(8Z,11Z,14Z,17Z)/22:2(13Z,16Z)) + Coenzyme A
DG(20:1(11Z)/20:4(8Z,11Z,14Z,17Z)/0:0) + Adrenoyl-CoA => TG(20:1(11Z)/20:4(8Z,11Z,14Z,17Z)/22:4(7Z,10Z,13Z,16Z)) + Coenzyme A
DG(20:1(11Z)/20:4(8Z,11Z,14Z,17Z)/0:0) + Osbondoyl-CoA => TG(20:1(11Z)/20:4(8Z,11Z,14Z,17Z)/22:5(4Z,7Z,10Z,13Z,16Z)) + Coenzyme A
DG(20:1(11Z)/20:4(8Z,11Z,14Z,17Z)/0:0) + Clupanodonoyl-CoA => TG(20:1(11Z)/20:4(8Z,11Z,14Z,17Z)/22:5(7Z,10Z,13Z,16Z,19Z)) + Coenzyme A
DG(20:1(11Z)/20:4(8Z,11Z,14Z,17Z)/0:0) + Docosahexaenoyl-CoA => TG(20:1(11Z)/20:4(8Z,11Z,14Z,17Z)/22:6(4Z,7Z,10Z,13Z,16Z,19Z)) + Coenzyme A
DG(20:1(11Z)/20:4(8Z,11Z,14Z,17Z)/0:0) + Tetracosanoyl-CoA   => TG(20:1(11Z)/20:4(8Z,11Z,14Z,17Z)/24:0) + Coenzyme A
DG(20:1(11Z)/20:4(8Z,11Z,14Z,17Z)/0:0) + Nervonoyl-CoA => TG(20:1(11Z)/20:4(8Z,11Z,14Z,17Z)/24:1(15Z)) + Coenzyme A
DG(20:1(11Z)/20:5(5Z,8Z,11Z,14Z,17Z)/0:0) + Eicosapentaenoyl-CoA => TG(20:1(11Z)/20:5(5Z,8Z,11Z,14Z,17Z)/20:5(5Z,8Z,11Z,14Z,17Z)) + Coenzyme A
DG(20:1(11Z)/20:5(5Z,8Z,11Z,14Z,17Z)/0:0) + Docosanoyl-CoA => TG(20:1(11Z)/20:5(5Z,8Z,11Z,14Z,17Z)/22:0) + Coenzyme A
DG(20:1(11Z)/20:5(5Z,8Z,11Z,14Z,17Z)/0:0) + Erucoyl-CoA => TG(20:1(11Z)/20:5(5Z,8Z,11Z,14Z,17Z)/22:1(13Z)) + Coenzyme A
DG(20:1(11Z)/20:5(5Z,8Z,11Z,14Z,17Z)/0:0) + Docosadienoyl-CoA => TG(20:1(11Z)/20:5(5Z,8Z,11Z,14Z,17Z)/22:2(13Z,16Z)) + Coenzyme A
DG(20:1(11Z)/20:5(5Z,8Z,11Z,14Z,17Z)/0:0) + Adrenoyl-CoA => TG(20:1(11Z)/20:5(5Z,8Z,11Z,14Z,17Z)/22:4(7Z,10Z,13Z,16Z)) + Coenzyme A
DG(20:1(11Z)/20:5(5Z,8Z,11Z,14Z,17Z)/0:0) + Osbondoyl-CoA => TG(20:1(11Z)/20:5(5Z,8Z,11Z,14Z,17Z)/22:5(4Z,7Z,10Z,13Z,16Z)) + Coenzyme A
DG(20:1(11Z)/20:5(5Z,8Z,11Z,14Z,17Z)/0:0) + Clupanodonoyl-CoA => TG(20:1(11Z)/20:5(5Z,8Z,11Z,14Z,17Z)/22:5(7Z,10Z,13Z,16Z,19Z)) + Coenzyme A